Tyrosine metabolism in Enterococcus faecium E2560
Subsystem of AGORA2 Enterococcus faecium E2560, a genome-scale metabolic model of Enterococcus faecium E2560, version 2.01. It holds 5 reactions and 9 genes.

1. 3-Hydroxy-L-Tyrosine Carboxy-Lyase (3HLYTCL), EC 4.1.1.28
   L-dopa + H+ → CO2 + Dopamine  (cytosol)
   Genes: 1138933.3.1438.peg or 1138933.3.1505.peg
   MetaNetX MNXR94896

2. prephenate dehydrogenase (PPND), EC 1.3.1.12
   NAD+ + Prephenate → 3-(4-hydroxyphenyl)pyruvate + CO2 + NADH  (cytosol)
   Genes: 1138933.3.580_15.peg
   MetaNetX MNXR4402

3. Tyrosine Transaminase (TYRTA), EC 2.6.1.1, 2.6.1.5, 2.6.1.57, 2.6.1.9
   2-Oxoglutarate + L-tyrosine ⇌ 3-(4-hydroxyphenyl)pyruvate + L-glutamate  (cytosol)
   Genes: 1138933.3.1581_18.peg or 1138933.3.161_21.peg or 1138933.3.1654_21.peg or 1138933.3.2106_21.peg or 1138933.3.325_21.peg
   KEGG R00734; MetaNetX MNXR105000

4. PrephenateNADP+ oxidoreductase(decarboxylating) (PPND2), EC 1.3.1.13
   NADP+ + Prephenate → 3-(4-hydroxyphenyl)pyruvate + CO2 + NADPH  (cytosol)
   Genes: OM7_RS09575
   MetaNetX MNXR4403

5. L-Tyrosine Carboxy-Lyase (TYRCBOX), EC 4.1.1.25, 4.1.1.28
   H+ + L-tyrosine → CO2 + Tyramine  (cytosol)
   Genes: 1138933.3.1438.peg or 1138933.3.1505.peg
   KEGG R00736; MetaNetX MNXR104990